One subsystem of MGYG000313261.gff (ParkinsonLab/ChickenGIT_modeling), a genome-scale metabolic model of an organism or community that the file does not name: 3 reactions.

- ATP + CoA + Acetate => PPi + H+ + AMP + Acetyl-CoA in the cytosol. Acetate:CoA ligase (AMP-forming) (EC 6.2.1.1), no gene assigned.
- ATP + Acetate => PPi + Acetyl adenylate in the cytosol. ATP:acetate adenylyltransferase (EC 6.2.1.1), no gene assigned.
- CoA + Acetyl adenylate => H+ + AMP + Acetyl-CoA in the cytosol. acetyl adenylate:CoA acetyltransferase (EC 6.2.1.1), no gene assigned.

Subsystem: L-isoleucine biosynthesis V